Microbial metabolism in diverse environments - Clostridium intestinale
KEGG pathway cint01120
Organism: Clostridium intestinale (Prokaryotes > Bacteria > Clostridia > Clostridium)
Projected from a reference pathway through KEGG orthologs, so not all of it need apply to this organism.
Only part of this genome's gene assignments is listed here.
Class: Pathway map

[Pentose phosphate pathway, non-oxidative phase, fructose-6P => ribose-5P (module M00007, complete in this genome)]
Step 1: D-Fructose 6-phosphate + D-Glyceraldehyde 3-phosphate <=> D-Erythrose 4-phosphate + D-Xylulose 5-phosphate (R01067, EC 2.2.1.1). Catalysed by transketolase: HZF06_01655, tkt (HZF06_07280).
Step 2: D-Erythrose 4-phosphate + D-Fructose 6-phosphate <=> Sedoheptulose 7-phosphate + D-Glyceraldehyde 3-phosphate. Sedoheptulose 7-phosphate + D-Glyceraldehyde 3-phosphate <=> D-Erythrose 4-phosphate + D-Fructose 6-phosphate (R08575, EC 2.2.1.2). Catalysed by transaldolase: fsa (HZF06_07275).
Step 3: Sedoheptulose 7-phosphate + D-Glyceraldehyde 3-phosphate <=> D-Ribose 5-phosphate + D-Xylulose 5-phosphate (R01641, EC 2.2.1.1). Catalysed by transketolase: HZF06_01655, tkt.
Step 4: D-Xylulose 5-phosphate <=> D-Ribulose 5-phosphate. Reaction R01529.
Step 5: D-Ribulose 5-phosphate <=> D-Ribose 5-phosphate. D-Ribose 5-phosphate <=> D-Ribulose 5-phosphate (R01056, EC 5.3.1.6). Catalysed by ribose 5-phosphate isomerase B: rpiB (HZF06_01705), rpiB (HZF06_02445), rpiB (HZF06_19545).

[Phosphate acetyltransferase-acetate kinase pathway, acetyl-CoA => acetate (module M00579, complete in this genome)]
Step 1: Acetyl-CoA <=> Acetyl phosphate. Acetyl-CoA + Orthophosphate <=> CoA + Acetyl phosphate (R00230, EC 2.3.1.8). Catalysed by phosphate acetyltransferase: pta (HZF06_10495), pta (HZF06_12400); putative phosphotransacetylase: HZF06_17660.
Step 2: Acetyl phosphate <=> Acetate. ATP + Acetate <=> ADP + Acetyl phosphate (R00315, EC 2.7.2.1). Catalysed by acetate kinase: HZF06_10500.

[Pentose phosphate pathway (Pentose phosphate cycle) (module M00004, partly present)]
Step 1: beta-D-Glucose 6-phosphate <=> D-Glucono-1,5-lactone 6-phosphate. Reaction R02736 or R10907.
Step 2: D-Glucono-1,5-lactone 6-phosphate <=> 6-Phospho-D-gluconate. Reaction R02035.
Step 3: 6-Phospho-D-gluconate <=> D-Ribulose 5-phosphate. 6-Phospho-D-gluconate + NADP+ <=> D-Ribulose 5-phosphate + CO2 + NADPH + H+ (R01528, EC 1.1.1.44). Catalysed by 6-phosphogluconate dehydrogenase: gnd (HZF06_06850). Alternatively: 6-Phospho-D-gluconate + NAD+ <=> D-Ribulose 5-phosphate + CO2 + NADH + H+ (R10221, EC 1.1.1.343). Catalysed by 6-phosphogluconate dehydrogenase: gnd.
Step 4: D-Ribulose 5-phosphate <=> D-Xylulose 5-phosphate. Reaction R01529.
Step 5: From the product of step 3: D-Ribulose 5-phosphate <=> D-Ribose 5-phosphate. Reaction R01056 (rpiB), as in step 5 of module M00007.
Step 6: D-Ribose 5-phosphate + D-Xylulose 5-phosphate <=> Sedoheptulose 7-phosphate + D-Glyceraldehyde 3-phosphate. Reaction R01641 (HZF06_01655, tkt), as in step 3 of module M00007.
Step 7: Sedoheptulose 7-phosphate + D-Glyceraldehyde 3-phosphate <=> D-Erythrose 4-phosphate + D-Fructose 6-phosphate. Reaction R08575 (fsa), as in step 2 of module M00007.
Step 8: D-Erythrose 4-phosphate + D-Xylulose 5-phosphate <=> D-Fructose 6-phosphate + D-Glyceraldehyde 3-phosphate. Reaction R01067 (HZF06_01655, tkt), as in step 1 of module M00007.
Step 9: D-Fructose 6-phosphate <=> alpha-D-Glucose 6-phosphate. alpha-D-Glucose 6-phosphate <=> D-Fructose 6-phosphate (R13199, EC 5.3.1.9). Catalysed by glucose-6-phosphate isomerase: HZF06_20030.
Step 10: alpha-D-Glucose 6-phosphate <=> beta-D-Glucose 6-phosphate (R02739, EC 5.3.1.9). Catalysed by glucose-6-phosphate isomerase: HZF06_20030.

[Galacturonate degradation, bacteria, galacturonate => pyruvate + glyceraldehyde-3P (module M00631, partly present)]
Step 1: D-Galacturonate <=> D-Tagaturonate (R01983, EC 5.3.1.12). Catalysed by glucuronate isomerase: uxaC (HZF06_03635).
Step 2: D-Tagaturonate <=> D-Altronate. Reaction R02555.
Step 3: D-Altronate <=> 2-Dehydro-3-deoxy-D-gluconate. Reaction R01540.
Step 4: 2-Dehydro-3-deoxy-D-gluconate <=> 2-Dehydro-3-deoxy-6-phospho-D-gluconate. ATP + 2-Dehydro-3-deoxy-D-gluconate <=> ADP + 2-Dehydro-3-deoxy-6-phospho-D-gluconate (R01541, EC 2.7.1.45). Catalysed by 2-dehydro-3-deoxygluconokinase: HZF06_03490, HZF06_03655, HZF06_23220.
Step 5: 2-Dehydro-3-deoxy-6-phospho-D-gluconate <=> Pyruvate + D-Glyceraldehyde 3-phosphate. 2-Dehydro-3-deoxy-6-phospho-D-gluconate <=> D-Glyceraldehyde 3-phosphate + Pyruvate (R05605, EC 4.1.2.14). Catalysed by 2-dehydro-3-deoxyphosphogluconate aldolase / (4S)-4-hydroxy-2-oxoglutarate aldolase: eda (HZF06_06895), HZF06_07270.

[C4-dicarboxylic acid cycle, NADP - malic enzyme type (module M00172, partly present)]
Step 1: Phosphoenolpyruvate <=> Oxaloacetate. Orthophosphate + Oxaloacetate <=> H2O + Phosphoenolpyruvate + CO2 (R00345, EC 4.1.1.31). Catalysed by phosphoenolpyruvate carboxylase: HZF06_22145.
Step 2: Oxaloacetate <=> (S)-Malate. Reaction R00343.
Step 3: (S)-Malate <=> Pyruvate + CO2. Reaction R00216.
Step 4: Pyruvate <=> Phosphoenolpyruvate. ATP + Pyruvate + Orthophosphate <=> AMP + Phosphoenolpyruvate + Diphosphate (R00206, EC 2.7.9.1). Catalysed by pyruvate, orthophosphate dikinase: HZF06_16395.

[Further reactions]
- Acetyl-CoA <=> Malonyl-CoA. ATP + Acetyl-CoA + HCO3- <=> ADP + Orthophosphate + Malonyl-CoA (R00742, EC 6.4.1.2). Catalysed by acetyl-CoA carboxylase, biotin carboxylase subunit: HZF06_09300; acetyl-CoA carboxylase carboxyl transferase subunit alpha: HZF06_09310; acetyl-CoA carboxylase carboxyl transferase subunit beta: HZF06_09305; acetyl-CoA carboxylase biotin carboxyl carrier protein: accB (HZF06_09290).
- Fumarate <=> (S)-Malate. (S)-Malate <=> Fumarate + H2O (R01082, EC 4.2.1.2). Catalysed by fumarate hydratase subunit alpha: HZF06_21100; fumarate hydratase subunit beta: HZF06_21095.
- Acetoacetyl-CoA <=> Acetyl-CoA. 2 Acetyl-CoA <=> CoA + Acetoacetyl-CoA (R00238, EC 2.3.1.9). Catalysed by acetyl-CoA C-acetyltransferase: HZF06_18295, HZF06_19525.
- Acetaldehyde <=> Acetyl-CoA. Acetaldehyde + CoA + NAD+ <=> Acetyl-CoA + NADH + H+ (R00228, EC 1.2.1.10). Catalysed by acetaldehyde dehydrogenase / alcohol dehydrogenase: adhE (HZF06_01645), adhE (HZF06_05335).
- Acetyl-CoA <=> Pyruvate. 2 Reduced ferredoxin + Acetyl-CoA + CO2 + 2 H+ <=> 2 Oxidized ferredoxin + Pyruvate + CoA (R01196, EC 1.2.7.1, 1.2.7.11). Catalysed by 2-oxoglutarate/2-oxoacid ferredoxin oxidoreductase subunit alpha: HZF06_15590; 2-oxoglutarate/2-oxoacid ferredoxin oxidoreductase subunit beta: HZF06_15585; pyruvate-ferredoxin/flavodoxin oxidoreductase: nifJ (HZF06_03915), nifJ (HZF06_05300), nifJ (HZF06_22265).
- Acetyl-CoA <=> Pyruvate. Pyruvate + CoA + Oxidized flavodoxin <=> Acetyl-CoA + CO2 + Reduced flavodoxin (R10866, EC 1.2.8.1). Catalysed by pyruvate-ferredoxin/flavodoxin oxidoreductase: nifJ.
- Pyruvate <=> Oxaloacetate. ATP + Pyruvate + HCO3- <=> ADP + Orthophosphate + Oxaloacetate (R00344, EC 6.4.1.1). Catalysed by pyruvate carboxylase: HZF06_15885.
- Succinyl-CoA <=> 2-Oxoglutarate. 2 Reduced ferredoxin + Succinyl-CoA + CO2 + 2 H+ <=> 2 Oxidized ferredoxin + 2-Oxoglutarate + CoA (R01197, EC 1.2.7.11, 1.2.7.3). Catalysed by 2-oxoglutarate/2-oxoacid ferredoxin oxidoreductase subunit alpha: HZF06_15590; 2-oxoglutarate/2-oxoacid ferredoxin oxidoreductase subunit beta: HZF06_15585.
- (R)-3-Hydroxybutanoyl-CoA <=> Crotonoyl-CoA. (R)-3-Hydroxybutanoyl-CoA <=> Crotonoyl-CoA + H2O (R03027, EC 4.2.1.55). Catalysed by 3-hydroxybutyryl-CoA dehydratase: HZF06_12405, HZF06_22530.
- 2-Oxoglutarate <=> L-Glutamate. L-Glutamate + NADP+ + H2O <=> 2-Oxoglutarate + Ammonia + NADPH + H+ (R00248, EC 1.4.1.13, 1.4.1.4). Catalysed by glutamate dehydrogenase (NADP+): gdhA (HZF06_05245); glutamate synthase (NADPH) small chain: HZF06_00995, gltA (HZF06_20305), HZF06_22585, gltA (HZF06_23280).
- 3-Phospho-D-glyceroyl phosphate <=> D-Glyceraldehyde 3-phosphate. D-Glyceraldehyde 3-phosphate + Orthophosphate + NAD+ <=> 3-Phospho-D-glyceroyl phosphate + NADH + H+ (R01061, EC 1.2.1.12). Catalysed by glyceraldehyde 3-phosphate dehydrogenase (phosphorylating): gap (HZF06_05150).
- D-Glyceraldehyde 3-phosphate <=> Glycerone phosphate (R01015, EC 5.3.1.1). Catalysed by triosephosphate isomerase (TIM): HZF06_03680, HZF06_05160.
- 5-Aminopentanoate <=> 5-Oxopentanoate. 5-Aminopentanoate + 2-Oxoglutarate <=> 5-Oxopentanoate + L-Glutamate (R02274, EC 2.6.1.48). Catalysed by 4-aminobutyrate aminotransferase / (S)-3-amino-2-methylpropionate transaminase / 5-aminovalerate transaminase: gabT (HZF06_07165).
- Hydroxypyruvate <=> D-Glycerate. D-Glycerate + NAD+ <=> Hydroxypyruvate + NADH + H+ (R01388, EC 1.1.1.81). Catalysed by glyoxylate/hydroxypyruvate/2-ketogluconate reductase: HZF06_23410.
- 2-Phospho-D-glycerate <=> Phosphoenolpyruvate. 2-Phospho-D-glycerate <=> Phosphoenolpyruvate + H2O (R00658, EC 4.2.1.11). Catalysed by enolase 1/2/3: eno (HZF06_05205).
- (3S)-3-Hydroxyadipyl-CoA <=> 3-Oxoadipyl-CoA. (3S)-3-Hydroxyadipyl-CoA + NAD+ <=> 3-Oxoadipyl-CoA + NADH + H+ (R06941, EC 1.1.1.157). Catalysed by 3-hydroxybutyryl-CoA dehydrogenase: HZF06_20375.
- Formate + Tetrahydrofolate <=> 10-Formyltetrahydrofolate. Tetrahydrofolate + Formate + ATP <=> ADP + Orthophosphate + 10-Formyltetrahydrofolate (R00943, EC 6.3.4.3). Catalysed by formate--tetrahydrofolate ligase: HZF06_21635.
- 5,10-Methylenetetrahydrofolate <=> 5-Methyltetrahydrofolate. 5-Methyltetrahydrofolate + NAD+ <=> 5,10-Methylenetetrahydrofolate + NADH + H+ (R07168, EC 1.5.1.54). Catalysed by methylenetetrahydrofolate reductase (NADH): metF (HZF06_06175).
- Cadaverine <=> 5-Aminopentanal. Cadaverine + 2-Oxoglutarate <=> 5-Aminopentanal + L-Glutamate (R12214, EC 2.6.1.82). Catalysed by putrescine aminotransferase: HZF06_02355.
- L-Aspartate <=> 4-Phospho-L-aspartate. ATP + L-Aspartate <=> ADP + 4-Phospho-L-aspartate (R00480, EC 2.7.2.4). Catalysed by aspartate kinase: dapG (HZF06_10730).
- 4-Phospho-L-aspartate <=> L-Aspartate 4-semialdehyde. L-Aspartate 4-semialdehyde + Orthophosphate + NADP+ <=> 4-Phospho-L-aspartate + NADPH + H+ (R02291, EC 1.2.1.11). Catalysed by aspartate-semialdehyde dehydrogenase: HZF06_14870.
- Ascorbate <=> L-Ascorbate 6-phosphate. Protein N(pi)-phospho-L-histidine + Ascorbate <=> Protein histidine + L-Ascorbate 6-phosphate (R07671, EC 2.7.1.194). Catalysed by ascorbate PTS system EIIA or EIIAB component: HZF06_11240, HZF06_11260; ascorbate PTS system EIIB component: HZF06_11255, HZF06_11335; ascorbate PTS system EIIC component: HZF06_11250, HZF06_11330.
- L-Ribulose 5-phosphate <=> D-Xylulose 5-phosphate (R05850, EC 5.1.3.4). Catalysed by L-ribulose-5-phosphate 4-epimerase: araD (HZF06_01710).
- D-Fructose 6-phosphate <=> D-Fructose 1,6-bisphosphate. ATP + D-Fructose 6-phosphate <=> ADP + D-Fructose 1,6-bisphosphate (R00756, EC 2.7.1.11). Catalysed by 6-phosphofructokinase 1: pfkA (HZF06_02650); ATP-dependent phosphofructokinase / diphosphate-dependent phosphofructokinase: HZF06_05600, HZF06_08940.
- Sulfate <=> Adenylyl sulfate. ATP + Sulfate <=> Diphosphate + Adenylyl sulfate (R00529, EC 2.7.7.4). Catalysed by bifunctional enzyme CysN/CysC: HZF06_00570; sulfate adenylyltransferase subunit 2: HZF06_00565.
- Adenylyl sulfate <=> 3'-Phosphoadenylyl sulfate. ATP + Adenylyl sulfate <=> ADP + 3'-Phosphoadenylyl sulfate (R00509, EC 2.7.1.25). Catalysed by adenylylsulfate kinase: cysC (HZF06_00535); bifunctional enzyme CysN/CysC: HZF06_00570.
- Sulfite <=> Hydrogen sulfide. Hydrogen sulfide + 3 NADP+ + 3 H2O <=> Sulfite + 3 NADPH + 3 H+ (R00858, EC 1.8.1.2). Catalysed by anaerobic sulfite reductase subunit C: asrC (HZF06_23025); anaerobic sulfite reductase subunit A: asrA (HZF06_23035); anaerobic sulfite reductase subunit B: asrB (HZF06_23030).
- Adenylyl sulfate <=> Sulfite. AMP + Sulfite + FAD <=> Adenylyl sulfate + FADH2 (R08553, EC 1.8.99.2). Catalysed by adenylylsulfate reductase, subunit A: HZF06_00540; adenylylsulfate reductase, subunit B: HZF06_00545.
- Nitrite <=> Ammonia. Ammonia + 2 H2O + 6 Oxidized ferredoxin <=> Nitrite + 6 Reduced ferredoxin + 6 H+ (R00790, EC 1.7.7.1). Catalysed by ferredoxin-nitrite reductase: HZF06_00525, HZF06_22795.
- Acetylene <=> Ethylene. Acetylene + Reduced ferredoxin + 2 H+ + ATP + H2O <=> Ethylene + Oxidized ferredoxin + ADP + Orthophosphate (R05496, EC 1.18.6.1). Catalysed by nitrogenase molybdenum-iron protein alpha chain: nifD (HZF06_02685); nitrogenase iron protein NifH: nifH (HZF06_02670), HZF06_22610; nitrogenase molybdenum-iron protein beta chain: nifK (HZF06_02690).
- Glycolate <=> Glyoxylate. Glycolate + NADP+ <=> Glyoxylate + NADPH + H+ (R00465, EC 1.1.1.79). Catalysed by glyoxylate/hydroxypyruvate/2-ketogluconate reductase: HZF06_23410.
- Pyruvate <=> Phosphoenolpyruvate. ATP + Pyruvate <=> ADP + Phosphoenolpyruvate (R00200, EC 2.7.1.40). Catalysed by pyruvate kinase: pyk (HZF06_02655), HZF06_06330, pyk (HZF06_18505).
- Pyruvate <=> Acetyl-CoA. Acetyl-CoA + Formate <=> CoA + Pyruvate (R00212, EC 2.3.1.54). Catalysed by formate C-acetyltransferase: pflB (HZF06_09020).
- (S)-3-Hydroxybutanoyl-CoA <=> Acetoacetyl-CoA. (S)-3-Hydroxybutanoyl-CoA + NADP+ <=> Acetoacetyl-CoA + NADPH + H+ (R01976, EC 1.1.1.157). Catalysed by 3-hydroxybutyryl-CoA dehydrogenase: HZF06_20375.
- L-Glutamate <=> L-Glutamine. 2 L-Glutamate + 2 Oxidized ferredoxin <=> L-Glutamine + 2-Oxoglutarate + 2 Reduced ferredoxin + 2 H+ (R00021, EC 1.4.7.1). Catalysed by glutamate synthase (ferredoxin): gltB (HZF06_00990).
- L-Glutamate <=> L-Glutamine. 2 L-Glutamate + NADP+ <=> L-Glutamine + 2-Oxoglutarate + NADPH + H+ (R00114, EC 1.4.1.13). Catalysed by glutamate synthase (NADPH) small chain: HZF06_00995, gltA, HZF06_22585.
- 4-Aminobutanoate <=> Succinate semialdehyde. 4-Aminobutanoate + 2-Oxoglutarate <=> Succinate semialdehyde + L-Glutamate (R01648, EC 2.6.1.19). Catalysed by 4-aminobutyrate aminotransferase / (S)-3-amino-2-methylpropionate transaminase / 5-aminovalerate transaminase: gabT.
- 5-Aminolevulinate <=> Porphobilinogen. 2 5-Aminolevulinate <=> Porphobilinogen + 2 H2O (R00036, EC 4.2.1.24). Catalysed by porphobilinogen synthase: hemB (HZF06_22980).
- Porphobilinogen <=> Hydroxymethylbilane. 4 Porphobilinogen + H2O <=> Hydroxymethylbilane + 4 Ammonia (R00084, EC 2.5.1.61). Catalysed by hydroxymethylbilane synthase: hemC (HZF06_22990).
- Hydroxymethylbilane <=> Uroporphyrinogen III. Hydroxymethylbilane <=> Uroporphyrinogen III + H2O (R03165, EC 4.2.1.75). Catalysed by uroporphyrinogen III methyltransferase / synthase: cobA (HZF06_22985).
- Uroporphyrinogen III <=> Precorrin 2. 2 S-Adenosyl-L-methionine + Uroporphyrinogen III <=> 2 S-Adenosyl-L-homocysteine + Precorrin 2 (R03194, EC 2.1.1.107). Catalysed by uroporphyrinogen III methyltransferase / synthase: cobA.
- 3-Phospho-D-glycerate <=> 3-Phosphonooxypyruvate. 3-Phospho-D-glycerate + NAD+ <=> 3-Phosphonooxypyruvate + NADH + H+ (R01513, EC 1.1.1.95). Catalysed by D-3-phosphoglycerate dehydrogenase / 2-oxoglutarate reductase: HZF06_00680.
- D-Glyceraldehyde 3-phosphate <=> 3-Phospho-D-glycerate. D-Glyceraldehyde 3-phosphate + NADP+ + H2O <=> 3-Phospho-D-glycerate + NADPH + H+ (R01058, EC 1.2.1.9). Catalysed by glyceraldehyde-3-phosphate dehydrogenase (NADP+): HZF06_21460.
- Glycerone phosphate <=> Methylglyoxal. Glycerone phosphate <=> Methylglyoxal + Orthophosphate (R01016, EC 4.2.3.3). Catalysed by methylglyoxal synthase: mgsA (HZF06_18430).
- D-Fructose 6-phosphate <=> D-Fructose 1,6-bisphosphate. Diphosphate + D-Fructose 6-phosphate <=> Orthophosphate + D-Fructose 1,6-bisphosphate (R00764, EC 2.7.1.90). Catalysed by ATP-dependent phosphofructokinase / diphosphate-dependent phosphofructokinase: HZF06_05600, HZF06_08940.
- 2-Phospho-D-glycerate <=> 3-Phospho-D-glycerate (R01518, EC 5.4.2.11). Catalysed by 2,3-bisphosphoglycerate-dependent phosphoglycerate mutase: HZF06_08340.
- alpha-D-Glucose 6-phosphate <=> beta-D-Fructose 6-phosphate (R02740, EC 5.3.1.9). Catalysed by glucose-6-phosphate isomerase: HZF06_20030.
- Nicotinate <=> 6-Hydroxynicotinate. Nicotinate + NADP+ + H2O <=> 6-Hydroxynicotinate + NADPH + H+ (R01720, EC 1.17.1.5). Catalysed by nicotinate dehydrogenase small FeS subunit: HZF06_02100.
- S-(Hydroxymethyl)glutathione <=> S-Formylglutathione. S-(Hydroxymethyl)glutathione + NAD+ <=> S-Formylglutathione + NADH + H+ (R06983, EC 1.1.1.284). Catalysed by S-(hydroxymethyl)glutathione dehydrogenase / alcohol dehydrogenase: HZF06_01270.
- D-Gluconic acid <=> 2-Keto-D-gluconic acid. D-Gluconic acid + NADP+ <=> 2-Keto-D-gluconic acid + NADPH + H+ (R01739, EC 1.1.1.215). Catalysed by glyoxylate/hydroxypyruvate/2-ketogluconate reductase: HZF06_23410.
- L-Aspartate 4-semialdehyde <=> (2S,4S)-4-Hydroxy-2,3,4,5-tetrahydrodipicolinate. L-Aspartate 4-semialdehyde + Pyruvate <=> (2S,4S)-4-Hydroxy-2,3,4,5-tetrahydrodipicolinate + H2O (R10147, EC 4.3.3.7). Catalysed by 4-hydroxy-tetrahydrodipicolinate synthase: dapA (HZF06_04055).
- Ammonia <=> L-Glutamine. ATP + L-Glutamate + Ammonia <=> ADP + Orthophosphate + L-Glutamine (R00253, EC 6.3.1.2). Catalysed by glutamine synthetase: glnA (HZF06_00980), HZF06_07620.
- O-Succinyl-L-homoserine + Hydrogen sulfide <=> L-Homocysteine + Succinate (R01288, EC 2.5.1.48). Catalysed by cystathionine gamma-synthase: HZF06_23685.
- Hydrogen sulfide <=> Sulfite. Sulfite + 3 NADH + 3 H+ <=> Hydrogen sulfide + 3 NAD+ + 3 H2O (R10146). Catalysed by anaerobic sulfite reductase subunit C: asrC; anaerobic sulfite reductase subunit A: asrA; anaerobic sulfite reductase subunit B: asrB.
- Nitrogen <=> Ammonia. 16 ATP + Nitrogen + 8 Reduced ferredoxin + 8 H+ + 16 H2O <=> 16 Orthophosphate + 16 ADP + 8 Oxidized ferredoxin + 2 Ammonia + Hydrogen (R05185, EC 1.18.6.1). Catalysed by nitrogenase molybdenum-iron protein alpha chain: nifD; nitrogenase iron protein NifH: nifH, HZF06_22610; nitrogenase molybdenum-iron protein beta chain: nifK.
- D-Glucose 1-phosphate <=> UDP-glucose. UTP + D-Glucose 1-phosphate <=> Diphosphate + UDP-glucose (R00289, EC 2.7.7.9). Catalysed by UTP--glucose-1-phosphate uridylyltransferase: galU (HZF06_04580), galU (HZF06_18820).
- Ethanol <=> Acetaldehyde. Ethanol + NAD+ <=> Acetaldehyde + NADH + H+ (R00754, EC 1.1.1.1). Catalysed by alcohol dehydrogenase: HZF06_03240; S-(hydroxymethyl)glutathione dehydrogenase / alcohol dehydrogenase: HZF06_01270; acetaldehyde dehydrogenase / alcohol dehydrogenase: adhE.
- beta-D-Glucose <=> beta-D-Glucose 6-phosphate. ATP + beta-D-Glucose <=> ADP + beta-D-Glucose 6-phosphate (R01600, EC 2.7.1.2). Catalysed by glucokinase: HZF06_01285.
- alpha-D-Glucose <=> alpha-D-Glucose 6-phosphate. ATP + alpha-D-Glucose <=> ADP + alpha-D-Glucose 6-phosphate (R01786, EC 2.7.1.2). Catalysed by glucokinase: HZF06_01285.
- Butanal <=> Butanoyl-CoA. Butanal + CoA + NAD+ <=> Butanoyl-CoA + NADH + H+ (R01172, EC 1.2.1.10). Catalysed by acetaldehyde dehydrogenase / alcohol dehydrogenase: adhE.
- Butanoyl-CoA <=> Crotonoyl-CoA. Butanoyl-CoA + NAD+ <=> Crotonoyl-CoA + NADH + H+ (R01171, EC 1.3.1.44). Catalysed by enoyl-[acyl-carrier protein] reductase / trans-2-enoyl-CoA reductase (NAD+): HZF06_05325.
- Butanoyl-CoA <=> Crotonoyl-CoA. Butanoyl-CoA + FAD <=> FADH2 + Crotonoyl-CoA (R01175, EC 1.3.8.1). Catalysed by butyryl-CoA dehydrogenase: HZF06_09780, HZF06_20390.
- Benzoyl phosphate <=> Benzoate. Benzoyl phosphate + H2O <=> Benzoate + Orthophosphate (R01421, EC 3.6.1.7). Catalysed by acylphosphatase: HZF06_15505.
- D-Glucuronate <=> D-Fructuronate (R01482, EC 5.3.1.12). Catalysed by glucuronate isomerase: uxaC.
- L-Threonine <=> Glycine. L-Threonine <=> Glycine + Acetaldehyde (R00751, EC 4.1.2.48). Catalysed by threonine aldolase: ltaE (HZF06_23305).
- L-Homoserine <=> L-Aspartate 4-semialdehyde. L-Homoserine + NAD+ <=> L-Aspartate 4-semialdehyde + NADH + H+ (R01773, EC 1.1.1.3). Catalysed by homoserine dehydrogenase: HZF06_20610.
- L-Homoserine <=> L-Aspartate 4-semialdehyde. L-Homoserine + NADP+ <=> L-Aspartate 4-semialdehyde + NADPH + H+ (R01775, EC 1.1.1.3). Catalysed by homoserine dehydrogenase: HZF06_20610.
- L-Homoserine <=> O-Succinyl-L-homoserine. Succinyl-CoA + L-Homoserine <=> CoA + O-Succinyl-L-homoserine (R01777, EC 2.3.1.46). Catalysed by homoserine O-succinyltransferase/O-acetyltransferase: metA (HZF06_05220).
- (S)-Lactate <=> Pyruvate. (S)-Lactate + NAD+ <=> Pyruvate + NADH + H+ (R00703, EC 1.1.1.27). Catalysed by L-lactate dehydrogenase: HZF06_00895, HZF06_09050, HZF06_12965.
- meso-2,6-Diaminoheptanedioate <=> L-Lysine. meso-2,6-Diaminoheptanedioate <=> L-Lysine + CO2 (R00451, EC 4.1.1.20). Catalysed by diaminopimelate decarboxylase: lysA (HZF06_04390).
- L-Fuculose 1-phosphate <=> (S)-Lactaldehyde + Glycerone phosphate. L-Fuculose 1-phosphate <=> Glycerone phosphate + (S)-Lactaldehyde (R02262, EC 4.1.2.17). Catalysed by L-fuculose-phosphate aldolase: HZF06_08430.
- D-Fructose <=> D-Fructose 1-phosphate. Protein N(pi)-phospho-L-histidine + D-Fructose <=> Protein histidine + D-Fructose 1-phosphate (R03232, EC 2.7.1.202). Catalysed by fructose PTS system EIIA component: HZF06_01245, HZF06_07255, HZF06_07495; fructose PTS system EIIB component: HZF06_07260, HZF06_07505, HZF06_13945; fructose PTS system EIIBC or EIIC component: HZF06_01250, HZF06_07265, HZF06_07500, HZF06_13940.
- D-Allose 6-phosphate <=> D-Allulose 6-phosphate (R09030, EC 5.3.1.6). Catalysed by ribose 5-phosphate isomerase B: rpiB.
- O-Phospho-L-serine <=> 3-Phosphonooxypyruvate. O-Phospho-L-serine + 2-Oxoglutarate <=> 3-Phosphonooxypyruvate + L-Glutamate (R04173, EC 2.6.1.52). Catalysed by phosphoserine aminotransferase: serC (HZF06_00675).
- 2,3,4,5-Tetrahydrodipicolinate <=> N-Succinyl-2-L-amino-6-oxoheptanedioate. Succinyl-CoA + 2,3,4,5-Tetrahydrodipicolinate + H2O <=> CoA + N-Succinyl-2-L-amino-6-oxoheptanedioate (R04365, EC 2.3.1.117). Catalysed by 2,3,4,5-tetrahydropyridine-2,6-dicarboxylate N-succinyltransferase: dapD (HZF06_14920).
- N-Succinyl-LL-2,6-diaminoheptanedioate <=> N-Succinyl-2-L-amino-6-oxoheptanedioate. N-Succinyl-LL-2,6-diaminoheptanedioate + 2-Oxoglutarate <=> N-Succinyl-2-L-amino-6-oxoheptanedioate + L-Glutamate (R04475, EC 2.6.1.17). Catalysed by acetylornithine/N-succinyldiaminopimelate aminotransferase: HZF06_23540.
- trans-3-Chloro-2-propene-1-ol <=> trans-3-Chloroallyl aldehyde. trans-3-Chloro-2-propene-1-ol + NAD+ <=> trans-3-Chloroallyl aldehyde + NADH + H+ (R05233, EC 1.1.1.1). Catalysed by alcohol dehydrogenase: HZF06_03240; S-(hydroxymethyl)glutathione dehydrogenase / alcohol dehydrogenase: HZF06_01270; acetaldehyde dehydrogenase / alcohol dehydrogenase: adhE.
- cis-3-Chloro-2-propene-1-ol <=> cis-3-Chloroallyl aldehyde. cis-3-Chloro-2-propene-1-ol + NAD+ <=> cis-3-Chloroallyl aldehyde + NADH + H+ (R05234, EC 1.1.1.1). Catalysed by alcohol dehydrogenase: HZF06_03240; S-(hydroxymethyl)glutathione dehydrogenase / alcohol dehydrogenase: HZF06_01270; acetaldehyde dehydrogenase / alcohol dehydrogenase: adhE.
- Phenylpropanoate <=> trans-Cinnamate. Phenylpropanoate + NAD+ <=> trans-Cinnamate + NADH + H+ (R02252, EC 1.3.1.31). Catalysed by 2-enoate reductase: HZF06_09425.
- D-Mannonate <=> 2-Dehydro-3-deoxy-D-gluconate. D-Mannonate <=> 2-Dehydro-3-deoxy-D-gluconate + H2O (R05606, EC 4.2.1.8). Catalysed by mannonate dehydratase: uxuA (HZF06_03630), uxuA (HZF06_06890), uxuA (HZF06_23205).
- 1-Hydroxymethylnaphthalene <=> 1-Naphthaldehyde. 1-Hydroxymethylnaphthalene + NAD+ <=> 1-Naphthaldehyde + NADH + H+ (R06917, EC 1.1.1.1). Catalysed by alcohol dehydrogenase: HZF06_03240; S-(hydroxymethyl)glutathione dehydrogenase / alcohol dehydrogenase: HZF06_01270; acetaldehyde dehydrogenase / alcohol dehydrogenase: adhE.
- (2-Naphthyl)methanol <=> 2-Naphthaldehyde. (2-Naphthyl)methanol + NAD+ <=> 2-Naphthaldehyde + NADH + H+ (R06927, EC 1.1.1.1). Catalysed by alcohol dehydrogenase: HZF06_03240; S-(hydroxymethyl)glutathione dehydrogenase / alcohol dehydrogenase: HZF06_01270; acetaldehyde dehydrogenase / alcohol dehydrogenase: adhE.
- 3-Hydroxy-5-oxohexanoate <=> 3-Hydroxy-5-oxohexanoyl-CoA. 3-Hydroxy-5-oxohexanoate + Acetyl-CoA <=> 3-Hydroxy-5-oxohexanoyl-CoA + Acetate (R07832, EC 2.8.3.8). Catalysed by acetate CoA/acetoacetate CoA-transferase alpha subunit: HZF06_20355; acetate CoA/acetoacetate CoA-transferase beta subunit: HZF06_20350.
- 2-Amino-2-deoxy-D-gluconate <=> D-Glucosaminate-6-phosphate. 2-Amino-2-deoxy-D-gluconate + Protein N(pi)-phospho-L-histidine <=> D-Glucosaminate-6-phosphate + Protein histidine (R10407, EC 2.7.1.203). Catalysed by D-glucosaminate PTS system EIIB component: HZF06_04025; D-glucosaminate PTS system EIIC component: HZF06_04030, HZF06_06865; D-glucosaminate PTS system EIID component: HZF06_04035, HZF06_06870.

[Modules complete in this genome]
- Pentose phosphate pathway, non-oxidative phase, fructose-6P => ribose-5P (M00007)
- Phosphate acetyltransferase-acetate kinase pathway, acetyl-CoA => acetate (M00579)
- Nitrogen fixation, nitrogen => ammonia (M00175)

[Related pathways]
- Glycolysis / Gluconeogenesis; Citrate cycle (TCA cycle); Pentose phosphate pathway; Fructose and mannose metabolism; Ascorbate and aldarate metabolism; Purine metabolism; Glycine, serine and threonine metabolism; Lysine biosynthesis; Lysine degradation; Tyrosine metabolism; Phenylalanine metabolism; Benzoate degradation; Inositol phosphate metabolism; Pyruvate metabolism; Chloroalkane and chloroalkene degradation; Naphthalene degradation; Aminobenzoate degradation; Glyoxylate and dicarboxylate metabolism; Methane metabolism; Carbon fixation by Calvin cycle; Other carbon fixation pathways; Vitamin B6 metabolism; Nicotinate and nicotinamide metabolism; Nitrogen metabolism; Sulfur metabolism
